Path2Models BMID000000140269: Caffeine metabolism
Organism: Pongo abelii
11 reactions and 5 genes.
The model assigns no subsystems; reactions are grouped by the KEGG pathway of their KEGG reaction, so a group may be only a fragment of its pathway. Arrows are two-way because the pipeline did not curate directions.

1. R07943 (MNXR60580_i), EC 1.14.14.1
   1,7-dimethylxanthine <=> 1-methyl-7H-xanthine  (intracellular)
   Genes: CYP1A2
   KEGG R07943

2. 1-methylxanthine:oxygen oxidoreductase (MNXR57964_i), EC 1.17.3.2
   hydrogen peroxide + 1-methyluric acid <=> 1-methyl-7H-xanthine + H2O + dioxygen  (intracellular)
   Genes: XDH
   KEGG R07942

3. R07959 (MNXR60589_i), EC 1.13.12.-
   H(+) + NADH(2-) + dioxygen + 1,7-dimethylxanthine <=> 1-methyl-7H-xanthine + H2O + formaldehyde + NAD(+)  (intracellular)
   Genes: CYP1A2
   KEGG R07959

4. R07960 (MNXR60590_i), EC 1.13.12.-
   H(+) + dioxygen + NADPH + 1,7-dimethylxanthine <=> 1-methyl-7H-xanthine + H2O + NADP(+) + formaldehyde  (intracellular)
   Genes: CYP1A2
   KEGG R07960

5. R07939 (MNXR17690_i), EC 1.13.12.-, 1.14.14.1
   H2O + NADP(+) + formaldehyde + 1,7-dimethylxanthine <=> H(+) + dioxygen + NADPH + caffeine  (intracellular)
   Genes: CYP1A2
   KEGG R07939

6. R07954 (MNXR17704_i), EC 1.13.12.-
   H2O + formaldehyde + 1,7-dimethylxanthine + NAD(+) <=> H(+) + NADH(2-) + dioxygen + caffeine  (intracellular)
   Genes: CYP1A2
   KEGG R07954

7. 3,7-dimethylxanthine:oxygen oxidoreductase (MNXR60596_i), EC 1.17.3.2
   H2O + dioxygen + theobromine <=> hydrogen peroxide + 3,7-dimethyluric acid  (intracellular)
   Genes: XDH
   KEGG R07978

8. 7-methylxanthine:oxygen oxidoreductase (MNXR17728_i), EC 1.17.3.2
   H2O + dioxygen + 7-methylxanthine <=> hydrogen peroxide + 7-methylurate  (intracellular)
   Genes: XDH
   KEGG R07979

9. 1,7-dimethylxanthine:oxygen oxidoreductase (MNXR60595_i), EC 1.17.3.2
   H2O + dioxygen + 1,7-dimethylxanthine <=> hydrogen peroxide + 1,7-dimethyluric acid  (intracellular)
   Genes: XDH or CYP1A2 or LOC100458875
   KEGG R07977

10. R07945 (MNXR60582_i), EC 1.14.14.1
   1,7-dimethylxanthine <=> 1,7-dimethyluric acid  (intracellular)
   Genes: CYP1A2 or LOC100458875 or XDH
   KEGG R07945

11. R07940 (MNXR17691_i), EC 2.3.1.5
   1,7-dimethylxanthine <=> 5-acetamido-6-formamido-3-methyluracil  (intracellular)
   Genes: NAT1 or NAT2
   KEGG R07940